One subsystem of HB (cumbof/muODE), a genome-scale metabolic model of an organism or community that the file does not name: 4 reactions and 3 genes.

- 2-Oxoglutarate + L-Leucine ⇌ L-Glutamate + 4MOP in the cytosol. L-Leucine:2-oxoglutarate aminotransferase (EC 2.6.1.42), encoded by DS996839_1_76. KEGG R01090; MetaNetX MNXR96229.
- 2-Oxoglutarate + L-Valine ⇌ L-Glutamate + 3-Methyl-2-oxobutanoate in the cytosol. L-Valine:2-oxoglutarate aminotransferase (EC 2.6.1.42), encoded by DS996839_1_76. KEGG R01214; MetaNetX MNXR96230.
- 2-Oxoglutarate + L-Isoleucine ⇌ L-Glutamate + 3MOP in the cytosol. L-Isoleucine:2-oxoglutarate aminotransferase (EC 2.6.1.42), encoded by DS996839_1_76. KEGG R02199; MetaNetX MNXR96228.
- H2O + Dodecanoyl-ACP → H+ + ddca + ACP in the cytosol. Dodecanoyl-[acyl-carrier-protein] hydrolase (EC 3.1.2.21), encoded by DS996843_1_42 or DS996845_1_31. KEGG R04014; MetaNetX MNXR108591.

Genes: DS996839_1_76, DS996843_1_42, DS996845_1_31

Subsystem: odd iso-branched-chain fatty acid biosynthesis